Parabacteroides_distasonis (ChildrenGutMicrobialGEMs): Pentose phosphate pathway
Organism: Parabacteroides distasonis
14 reactions.

reaction | equation | compartment | EC | gene rule | PMID
beta-D-Glucose-6-phosphate:NADP+ 1-oxoreductase | NADP + beta-D-Glucose 6-phosphate <=> H+ + NADPH + 6-phospho-D-glucono-1-5-lactone | cytosol | 1.1.1.49 | - | -
6-Phospho-D-glucono-1,5-lactone lactonohydrolase | H2O + 6-phospho-D-glucono-1-5-lactone => H+ + 6-Phospho-D-gluconate | cytosol | 3.1.1.31 | - | -
6-Phospho-D-gluconate:NADP+ 2-oxidoreductase (decarboxylating) | NADP + 6-Phospho-D-gluconate => CO2 + NADPH + D-Ribulose5-phosphate | cytosol | 1.1.1.44 | - | -
D-Ribulose-5-phosphate 3-epimerase | D-Ribulose5-phosphate <=> D-Xylulose5-phosphate | cytosol | 5.1.3.1 | - | -
Sedoheptulose-7-phosphate:D-glyceraldehyde-3-phosphate | Glyceraldehyde3-phosphate + Sedoheptulose7-phosphate <=> D-Xylulose5-phosphate + ribose-5-phosphate | cytosol | 2.2.1.1 | - | -
ATP:D-ribose 5-phosphotransferase | ATP + D-Ribose <=> ADP + ribose-5-phosphate | cytosol | 2.7.1.15 | - | -
ATP:D-ribose-5-phosphate pyrophosphotransferase | ATP + ribose-5-phosphate <=> AMP + PRPP | cytosol | 2.7.6.1 | - | -
D-Ribose-5-phosphate ketol-isomerase | ribose-5-phosphate <=> D-Ribulose5-phosphate | cytosol | 5.3.1.6 | - | -
D-Glucono-1,5-lactone lactonohydrolase | H2O + Gluconolactone => H+ + GLCN | cytosol | 3.1.1.17 | - | -
Deoxyribokinase | ADP + deoxyribose-5-phosphate <=> ATP + Thyminose | cytosol | 2.7.1.15 | - | -
ATP:2-dehydro-3-deoxy-D-gluconate 6-phosphotransferase | ATP + 2-keto-3-deoxygluconate <=> ADP + 2-Keto-3-deoxy-6-phosphogluconate | cytosol | 2.7.1.45 | - | -
2-dehydro-3-deoxy-D-gluconate-6-phosphate | 2-Keto-3-deoxy-6-phosphogluconate <=> Glyceraldehyde3-phosphate + Pyruvate | cytosol | 4.1.2.- | - | -
Sedoheptulose-7-phosphate:D-glyceraldehyde-3-phosphate | Glyceraldehyde3-phosphate + Sedoheptulose7-phosphate <=> D-fructose-6-phosphate + D-Erythrose4-phosphate | cytosol | 2.2.1.2 | - | -
2-Deoxy-D-ribose-5-phosphate acetaldehyde-lyase | deoxyribose-5-phosphate <=> Acetaldehyde + Glyceraldehyde3-phosphate | cytosol | 4.1.2.4 | - | -